glutaryl-CoA degradation in an organism or community that the file does not name
Subsystem of filtered-Reactions.tbl (DriesClose/Validation-PaRMMoSaHN), a genome-scale metabolic model of an organism or community that the file does not name. It holds 25 reactions and 4 genes.

reaction | equation | compartment | EC | gene rule | PMID
rxn00178_c0: Acetyl-CoA:acetyl-CoA C-acetyltransferase | 2 Acetyl-CoA <-> CoA + Acetoacetyl-CoA | cytosol | 2.3.1.16, 2.3.1.9 | BCPNCO_14705 or BCPNCO_19510 | -
rxn01451_c0: (S)-3-Hydroxybutanoyl-CoA:NAD+ oxidoreductase | NAD + (S)-3-Hydroxybutyryl-CoA <-> H+ + NADH + Acetoacetyl-CoA | cytosol | 1.1.1.35 | BCPNCO_13885 | -
rxn00874_c0: butanoyl-CoA:acetyl-CoA C-butanoyltransferase | Acetyl-CoA + Butyryl-CoA <-> CoA + 3-Oxohexanoyl-CoA | cytosol | 2.3.1.9, 2.3.1.16 | BCPNCO_14705 or BCPNCO_19510 | -
rxn03249_c0: (S)-Hydroxyhexanoyl-CoA:NAD+ oxidoreductase | NAD + (S)-Hydroxyhexanoyl-CoA <-> H+ + NADH + 3-Oxohexanoyl-CoA | cytosol | 1.1.1.35 | BCPNCO_13885 | -
rxn01802_c0: Glutaryl-CoA:(acceptor) 2,3-oxidoreductase (decarboxylating) | H+ + FAD + Glutaryl-CoA -> CO2 + Crotonyl-CoA + FADH2 | cytosol | 1.3.8.6 | BCPNCO_13900 | -
rxn02167_c0: (S)-3-Hydroxybutanoyl-CoA hydro-lyase | (S)-3-Hydroxybutyryl-CoA <-> H2O + Crotonyl-CoA | cytosol | 4.2.1.150 | - | -
rxn02168_c0: (3R)-3-Hydroxybutanoyl-CoA hydro-lyase | (R)-3-Hydroxybutanoyl-CoA <-> H2O + Crotonyl-CoA | cytosol | 4.2.1.150 | - | -
rxn03874_c0: rxn03874 | H2O + H+ + Crotonyl-CoA <-> 3-Hydroxybutanoyl-CoA | cytosol | 4.2.1.150 | - | -
rxn03239_c0: (S)-3-Hydroxyhexadecanoyl-CoA:NAD+ oxidoreductase | NAD + (S)-3-Hydroxyhexadecanoyl-CoA <-> H+ + NADH + 3-Oxopalmitoyl-CoA | cytosol | 1.1.1.35 | BCPNCO_13885 | -
rxn03242_c0: (S)-3-Hydroxydodecanoyl-CoA:NAD+ oxidoreductase | NAD + (S)-3-Hydroxydodecanoyl-CoA <-> H+ + NADH + 3-Oxododecanoyl-CoA | cytosol | 1.1.1.35 | BCPNCO_13885 | -
rxn03244_c0: (S)-Hydroxydecanoyl-CoA:NAD+ oxidoreductase | NAD + (S)-Hydroxydecanoyl-CoA <-> H+ + NADH + 3-Oxodecanoyl-CoA | cytosol | 1.1.1.35 | BCPNCO_13885 | -
rxn03246_c0: (S)-Hydroxyoctanoyl-CoA:NAD+ oxidoreductase | NAD + (S)-Hydroxyoctanoyl-CoA <-> H+ + NADH + 3-Oxooctanoyl-CoA | cytosol | 1.1.1.35 | BCPNCO_13885 | -
rxn03287_c0: 3alpha,7alpha,24-trihydroxy-5beta-cholestanoyl-CoA:NAD+ oxidoreductase | NAD + 3alpha,7alpha,24-Trihydroxy-5beta-cholestanoyl-CoA <-> H+ + NADH + 3alpha,7alpha-Dihydroxy-5beta-24-oxocholestanoyl-CoA | cytosol | 1.1.1.35 | BCPNCO_13885 | -
rxn03289_c0: 3alpha,7alpha,12alpha,24-tetrahydroxy-5beta-cholestanoyl-CoA:NAD+ oxidoreductase | NAD + 3alpha,7alpha,12alpha,24-Tetrahydroxy-5beta-cholestanoyl-CoA <-> H+ + NADH + 3alpha,7alpha,12alpha-Trihydroxy-5beta-24-oxocholestanoyl-CoA | cytosol | 1.1.1.35 | BCPNCO_13885 | -
rxn15495_c0: 3alpha,7alpha,12alpha,24-tetrahydroxy-5beta-cholestanoyl-CoA:NAD+ oxidoreductase | NAD + (24R,25R)-3alpha,7alpha,12alpha,24-Tetrahydroxy-5beta-cholestan-26- oyl-CoA <-> H+ + NADH + 3alpha,7alpha,12alpha-Trihydroxy-5beta-24-oxocholestanoyl-CoA | cytosol | 1.1.1.35 | BCPNCO_13885 | -
rxn03860_c0: (3S)-3-Hydroxyacyl-CoA:NAD+ oxidoreductase | NAD + (Hydroxymethylphenyl)succinyl-CoA <-> H+ + NADH + Benzoylsuccinyl-CoA | cytosol | 1.1.1.35 | BCPNCO_13885 | -
rxn04750_c0: (S)-3-hydroxyacyl-CoA:NAD+ oxidoreductase | H+ + NADH + 3-Oxoadipyl-CoA -> NAD + (3S)-3-Hydroxyadipyl-CoA | cytosol | 1.1.1.35 | BCPNCO_13885 | -
rxn06037_c0: (3S)-3-Hydroxyacyl-CoA:NAD+ oxidoreductase | NAD + (S)-3-Hydroxyacyl-CoA <-> H+ + NADH + 3-Oxoacyl-CoA | cytosol | 1.1.1.35 | BCPNCO_13885 | -
rxn06777_c0: (S)-3-Hydroxytetradecanoyl-CoA:NAD+ oxidoreductase | H+ + NADH + 3-Oxotetradecanoyl-CoA -> NAD + (S)-3-Hydroxytetradecanoyl-CoA | cytosol | 1.1.1.35 | BCPNCO_13885 | -
rxn07680_c0: rxn07680 | NAD + 3-Hydroxy-OPC8-CoA <-> H+ + NADH + 3-Oxo-OPC8-CoA | cytosol | 1.1.1.35 | BCPNCO_13885 | -
rxn07684_c0: rxn07684 | NAD + 3-Hydroxy-OPC6-CoA <-> H+ + NADH + 3-Oxo-OPC6-CoA | cytosol | 1.1.1.35 | BCPNCO_13885 | -
rxn07688_c0: rxn07688 | NAD + 3-Hydroxy-OPC4-CoA <-> H+ + NADH + 3-Oxo-OPC4-CoA | cytosol | 1.1.1.35 | BCPNCO_13885 | -
rxn07883_c0: 3-hydroxy-5-methylhex-4-enoyl-CoA:NAD+ oxidoreductase | NAD + 3-Hydroxy-5-methylhex-4-enoyl-CoA <-> H+ + NADH + 5-Methyl-3-oxo-4-hexenoyl-CoA | cytosol | 1.1.1.35 | BCPNCO_13885 | -
rxn08700_c0: 3-hydroxyacyl-CoA dehydrogenase (3-oxooctadecanoyl-CoA) | NAD + (S)-3-Hydroxyoctadecanoyl-CoA -> H+ + NADH + 3-Oxostearoyl-CoA | cytosol | 1.1.1.35 | BCPNCO_13885 | -
rxn15510_c0: 3-Hydroxy-2-methylpropanoate:NAD+ oxidoreductase | NAD + (2R)-3-hydroxy-2-methylpropanoate <-> H+ + NADH + (2S)-2-methyl-3-oxopropanoate | cytosol | 1.1.1.35 | BCPNCO_13885 | -